Histidine metabolism - Burkholderia sp. CCGE1001
KEGG pathway bug00340
Organism: Burkholderia sp. CCGE1001 (Prokaryotes > Bacteria > Betaproteobacteria > Burkholderia)
The steps and any description are KEGG's general ones. This genome's genes are matched to them by orthology.
Class: Metabolism > Amino acid metabolism

## Histidine biosynthesis, PRPP => histidine (module M00026, complete in this genome)
1) 5-Phospho-alpha-D-ribose 1-diphosphate <=> 1-(5-Phospho-D-ribosyl)-ATP. 1-(5-Phospho-D-ribosyl)-ATP + Diphosphate <=> ATP + 5-Phospho-alpha-D-ribose 1-diphosphate (R01071, EC 2.4.2.17). Catalysed by ATP phosphoribosyltransferase: BC1001_3200, hisG (BC1001_PA6370); ATP phosphoribosyltransferase regulatory subunit: BC1001_2244, hisZ (BC1001_PA6369).
2) 1-(5-Phospho-D-ribosyl)-ATP => Phosphoribosyl-AMP. 1-(5-Phospho-D-ribosyl)-ATP + H2O <=> Phosphoribosyl-AMP + Diphosphate (R04035, EC 3.6.1.31). Catalysed by phosphoribosyl-ATP pyrophosphohydrolase: BC1001_3191.
3) Phosphoribosyl-AMP => 5-(5-Phospho-D-ribosylaminoformimino)-1-(5-phosphoribosyl)-imidazole-4-carboxamide. Phosphoribosyl-AMP + H2O <=> 5-(5-Phospho-D-ribosylaminoformimino)-1-(5-phosphoribosyl)-imidazole-4-carboxamide (R04037, EC 3.5.4.19). Catalysed by phosphoribosyl-AMP cyclohydrolase: BC1001_3192.
4) 5-(5-Phospho-D-ribosylaminoformimino)-1-(5-phosphoribosyl)-imidazole-4-carboxamide <=> N-(5'-Phospho-D-1'-ribulosylformimino)-5-amino-1-(5''-phospho-D-ribosyl)-4-imidazolecarboxamide (R04640, EC 5.3.1.16). Catalysed by phosphoribosylformimino-5-aminoimidazole carboxamide ribotide isomerase: BC1001_3194, BC1001_3970.
5) N-(5'-Phospho-D-1'-ribulosylformimino)-5-amino-1-(5''-phospho-D-ribosyl)-4-imidazolecarboxamide => D-erythro-1-(Imidazol-4-yl)glycerol 3-phosphate. N-(5'-Phospho-D-1'-ribulosylformimino)-5-amino-1-(5''-phospho-D-ribosyl)-4-imidazolecarboxamide + L-Glutamine <=> D-erythro-1-(Imidazol-4-yl)glycerol 3-phosphate + 1-(5'-Phosphoribosyl)-5-amino-4-imidazolecarboxamide + L-Glutamate (R04558, EC 4.3.2.10). Catalysed by imidazole glycerol-phosphate synthase subunit HisF: BC1001_3193; imidazole glycerol-phosphate synthase subunit HisH: BC1001_3195.
6) D-erythro-1-(Imidazol-4-yl)glycerol 3-phosphate => 3-(Imidazol-4-yl)-2-oxopropyl phosphate. D-erythro-1-(Imidazol-4-yl)glycerol 3-phosphate <=> 3-(Imidazol-4-yl)-2-oxopropyl phosphate + H2O (R03457, EC 4.2.1.19). Catalysed by imidazoleglycerol-phosphate dehydratase: BC1001_3197.
7) 3-(Imidazol-4-yl)-2-oxopropyl phosphate <=> L-Histidinol phosphate. L-Histidinol phosphate + 2-Oxoglutarate <=> 3-(Imidazol-4-yl)-2-oxopropyl phosphate + L-Glutamate (R03243, EC 2.6.1.9). Catalysed by histidinol-phosphate aminotransferase: BC1001_0297, BC1001_2635, BC1001_3198.
8) L-Histidinol phosphate => L-Histidinol. L-Histidinol phosphate + H2O <=> L-Histidinol + Orthophosphate (R03013, EC 3.1.3.15). Catalysed by histidinol-phosphatase: BC1001_0233, BC1001_0459.
9) L-Histidinol => L-Histidinal. L-Histidinol + NAD+ <=> L-Histidinal + NADH + H+ (R03012, EC 1.1.1.23). Catalysed by histidinol dehydrogenase: BC1001_3199.
10) L-Histidinal => L-Histidine. L-Histidinal + H2O + NAD+ <=> L-Histidine + NADH + H+ (R01163, EC 1.1.1.23). Catalysed by histidinol dehydrogenase: BC1001_3199.

## Histidine degradation, histidine => N-formiminoglutamate => glutamate (module M00045, complete in this genome)
1) L-Histidine => Urocanate. L-Histidine <=> Urocanate + Ammonia (R01168, EC 4.3.1.3). Catalysed by histidine ammonia-lyase: BC1001_1256, BC1001_2686, BC1001_5573.
2) Urocanate => 4-Imidazolone-5-propanoate. 4-Imidazolone-5-propanoate <=> Urocanate + H2O (R02914, EC 4.2.1.49). Catalysed by urocanate hydratase: BC1001_1258.
3) 4-Imidazolone-5-propanoate => N-Formimino-L-glutamate. 4-Imidazolone-5-propanoate + H2O <=> N-Formimino-L-glutamate (R02288, EC 3.5.2.7). Catalysed by imidazolonepropionase: BC1001_1260.
4) N-Formimino-L-glutamate => N-Formyl-L-glutamate. N-Formimino-L-glutamate + H2O <=> N-Formyl-L-glutamate + Ammonia (R02286, EC 3.5.3.13). Catalysed by formimidoylglutamate deiminase: BC1001_1261.
5) N-Formyl-L-glutamate => L-Glutamate. N-Formyl-L-glutamate + H2O <=> Formate + L-Glutamate (R00525, EC 3.5.1.68). Catalysed by N-formylglutamate deformylase: BC1001_1262.

## Further reactions
- L-Glutamate + L-Cysteine => gamma-L-Glutamyl-L-cysteine. ATP + L-Glutamate + L-Cysteine <=> ADP + Orthophosphate + gamma-L-Glutamyl-L-cysteine (R00894, EC 6.3.2.2). Catalysed by glutamate---cysteine ligase: BC1001_0250, BC1001_3578.
- L-Histidine => Hercynine. L-Histidine + 3 S-Adenosyl-L-methionine + H+ <=> Hercynine + 3 S-Adenosyl-L-homocysteine (R01169, EC 2.1.1.44). Catalysed by L-histidine Nalpha-methyltransferase: BC1001_4748.
- Imidazole-4-acetaldehyde => Imidazole-4-acetate. Imidazole-4-acetaldehyde + NAD+ + H2O <=> Imidazole-4-acetate + NADH + H+ (R04065, EC 1.2.1.3). Catalysed by aldehyde dehydrogenase (NAD+): BC1001_0591, BC1001_0859, BC1001_1469, BC1001_4649, BC1001_5143, BC1001_5191, BC1001_5245.

## Modules complete in this genome
- Histidine biosynthesis, PRPP => histidine (M00026)
- Histidine degradation, histidine => N-formiminoglutamate => glutamate (M00045)
